AGORA2 Rothia mucilaginosa ATCC 25296: Glycerophospholipid metabolism
Organism: Rothia mucilaginosa ATCC 25296
151 reactions and 25 genes.

- 1-acyl-sn-glycerol 3-phosphate(2-) + Dodecanoyl-ACP (n-C12:0ACP) → acyl carrier protein + 1,2-didodecanoyl-sn-glycerol 3-phosphate in the cytosol. 1-tetradecanoyl-sn-glycerol 3-phosphate O-acyltransferase (n-C12:0) (EC 2.3.1.51), encoded by ROTMU0001_RS01425 or ROTMU0001_RS00250 or ROTMU0001_RS01425 or ROTMU0001_RS08105.
- 2-methylbutanoyl-CoA(4-) + acyl carrier protein ⇌ 2-methylbutanoyl-ACP,2-methylbutyryl-ACP + CoA in the cytosol. 2-methylbutanoyl-CoA[acyl-carrier-protein] transferase (EC 2.3.1.180), encoded by ROTMU0001_RS00345.
- 14-methyl-hexa-decanoyl-ACP + CoA ⇌ acyl carrier protein + fa12coa,Anteiso-C17:0 CoA Anteisoheptadecanoyl-CoA in the cytosol. 14-methyl-hexa-decanoyl-ACP[acyl-carrier-protein] transferase (EC 2.3.1.180), encoded by ROTMU0001_RS00345.
- 12-methyl-tetra-decanoyl-ACP + CoA ⇌ acyl carrier protein + fa4coa,Anteiso-C15:0 CoA Anteisopentadecanoyl-CoA in the cytosol. 12-methyl-tetra-decanoyl-ACP[acyl-carrier-protein] transferase (EC 2.3.1.180), encoded by ROTMU0001_RS00345.
- acyl carrier protein + isobutyryl-CoA(4-) ⇌ 2-methylpropionyl-ACP,isobutyryl-ACP + CoA in the cytosol. 2-methylpropionyl-CoA[acyl-carrier-protein] transferase (EC 2.3.1.180), encoded by ROTMU0001_RS00345.
- 14-methyl-pentadecanoyl-ACP + CoA ⇌ acyl carrier protein + fa6coa,Iso-C16:0 CoA Isohexadecanoyl-CoA in the cytosol. 14-methyl-pentadecanoyl-ACP[acyl-carrier-protein] transferase (EC 2.3.1.180), encoded by ROTMU0001_RS00345.
- 15-methyl-hexa-decanoyl-ACP + CoA ⇌ acyl carrier protein + fa11coa, Iso-C17:0 CoA Isoheptadecanoyl-CoA in the cytosol. 15-methyl-hexa-decanoyl-ACP[acyl-carrier-protein] transferase (EC 2.3.1.180), encoded by ROTMU0001_RS00345.
- 13-methyl-tetra-decanoyl-ACP + CoA ⇌ acyl carrier protein + fa3coa,Iso-C15:0 CoA Isopentadecanoyl-CoA in the cytosol. 13-methyl-tetra-decanoyl-ACP[acyl-carrier-protein] transferase (EC 2.3.1.180), encoded by ROTMU0001_RS00345.
- 12-methyl-tridecanoyl-ACP + CoA ⇌ acyl carrier protein + fa1coa,Iso-C14:0 CoA Isotetradecanoyl-CoA in the cytosol. 12-methyl-tridecanoyl-ACP[acyl-carrier-protein] transferase (EC 2.3.1.180), encoded by ROTMU0001_RS00345.
- acyl carrier protein + Isovaleryl-CoA ⇌ 3-methylbutanoyl-ACP,isovaleryl-ACP + CoA in the cytosol. 3-methylbutanoyl-CoA[acyl-carrier-protein] transferase (EC 2.3.1.180), encoded by ROTMU0001_RS00345.
- CoA + Palmitoyl-ACP (n-C16:0ACP) ⇌ acyl carrier protein + Palmitoyl-CoA (n-C16:0CoA) in the cytosol. hexadecanoyl-ACP[acyl-carrier-protein] transferase (EC 2.3.1.180), encoded by ROTMU0001_RS00345.
- CoA + Octadecanoyl-ACP (n-C18:0ACP) ⇌ acyl carrier protein + Stearoyl-CoA (n-C18:0CoA) in the cytosol. stearyl-ACP[acyl-carrier-protein] transferase (EC 2.3.1.180), encoded by ROTMU0001_RS00345.
- CoA + Myristoyl-ACP (n-C14:0ACP) ⇌ acyl carrier protein + Tetradecanoyl-CoA (n-C14:0CoA) in the cytosol. tetradecanoyl-ACP[acyl-carrier-protein] transferase (EC 2.3.1.180), encoded by ROTMU0001_RS00345.
- 1-tetradecanoyl-sn-glycerol 3-phosphate + Tetradecanoyl-CoA (n-C14:0CoA) → CoA + 1,2-ditetradecanoyl-sn-glycerol 3-phosphate in the cytosol. myristoyl-1-acylglycerol-3-phosphate O-acyltransferase (EC 2.3.1.51), encoded by ROTMU0001_RS01425 or ROTMU0001_RS00250 or ROTMU0001_RS01425 or ROTMU0001_RS08105.
- CTP + H+ + 1,2-ditetradecanoyl-sn-glycerol 3-phosphate → CDP-1,2-ditetradecanoylglycerol + Diphosphate in the cytosol. CDP-diacylglycerol synthetase (n-C14:0) (EC 2.7.7.41), encoded by ROTMU0001_RS06530 or ROTMU0001_RS06530.
- CDP-1,2-ditetradecanoylglycerol + Glycerol 3-phosphate → CMP + H+ + Phosphatidylglycerophosphate (ditetradecanoyl, n-C14:0) in the cytosol. Phosphatidylglycerol synthase (n-C14:0) (EC 2.7.8.5), encoded by pgsA or pgsA.
- 1-octadecanoyl-sn-glycerol 3-phosphate + Stearoyl-CoA (n-C18:0CoA) → CoA + 1,2-dioctadecanoyl-sn-glycerol 3-phosphate in the cytosol. stearoyl-1-acylglycerol-3-phosphate O-acyltransferase (EC 2.3.1.51), encoded by ROTMU0001_RS00250 or ROTMU0001_RS01425 or ROTMU0001_RS08105 or ROTMU0001_RS01425.
- CTP + H+ + 1,2-dioctadecanoyl-sn-glycerol 3-phosphate → CDP-1,2-dioctadecanoylglycerol + Diphosphate in the cytosol. CDP-diacylglycerol synthetase (n-C18:0) (EC 2.7.7.41), encoded by ROTMU0001_RS06530 or ROTMU0001_RS06530.
- CDP-1,2-dioctadecanoylglycerol + Glycerol 3-phosphate → CMP + H+ + Phosphatidylglycerophosphate (dioctadecanoyl, n-C18:0) in the cytosol. Phosphatidylglycerol synthase (n-C18:0) (EC 2.7.8.5), encoded by pgsA or pgsA.
- H2O + Phosphatidylglycerophosphate (dioctadecanoyl, n-C18:0) → Phosphatidylglycerol (dioctadecanoyl, n-C18:0) + phosphate in the cytosol. phosphatidylglycerol phosphate phosphatase (n-C18:0) (EC 3.1.3.27), no gene assigned.
- 2 Phosphatidylglycerol (dioctadecanoyl, n-C18:0) ⇌ cardiolipin (tetraoctadecanoyl, n-C18:0) + Glycerol in the cytosol. stearoyl-cardiolipin synthase (EC 2.7.8.-), encoded by cls.
- 2 Phosphatidylglycerol (ditetradecanoyl, n-C14:0) ⇌ cardiolipin (tetratetradecanoyl, n-C14:0) + Glycerol in the cytosol. myristoyl-cardiolipin synthase (EC 2.7.8.-), encoded by cls.
- 2 Phosphatidylglycerol (dihexadecanoyl, n-C16:0) ⇌ cardiolipin (tetrahexadecanoyl, n-C16:0) + Glycerol in the cytosol. palmitoyl-cardiolipin synthase (EC 2.7.8.-), encoded by cls.
- 2 Phosphatidylglycerol (12-methyl-tetradecanoyl, anteiso-C15) ⇌ cardiolipin (12-methyl-tetradecanoyl, anteiso-C15) + Glycerol in the cytosol. anteisopentadecanoyl-cardiolipin synthase (EC 2.7.8.-), encoded by cls.
- 2 Phosphatidylglycerol (14-methyl-hexadecanoyl, anteiso-C17) ⇌ cardiolipin (14-methyl-hexadecanoyl, anteiso-C17) + Glycerol in the cytosol. anteisoheptadecanoyl-cardiolipin synthase (EC 2.7.8.-), encoded by cls.
- 2 Phosphatidylglycerol (12-methyltridecanoyl, iso-C14) ⇌ cardiolipin (12-methyl-tridecanoyl, iso-C14) + Glycerol in the cytosol. isotetradecanoyl-cardiolipin synthase (EC 2.7.8.-), encoded by cls.
- 2 Phosphatidylglycerol (13-methyltetradecanoyl, iso-C15) ⇌ cardiolipin (13-methyl-tetradecanoyl, iso-C15) + Glycerol in the cytosol. isopentadecanoyl-cardiolipin synthase (EC 2.7.8.-), encoded by cls.
- 2 Phosphatidylglycerol (14-methylpentadecanoyl, iso-C16) ⇌ cardiolipin (14-methyl-pentadecanoyl, iso-C16) + Glycerol in the cytosol. isohexadecanoyl-cardiolipin synthase (EC 2.7.8.-), encoded by cls.
- 2 Phosphatidylglycerol (15-methyl-hexadecanoyl, iso-C17) ⇌ cardiolipin (15-methyl-hexadecanoyl, iso-C17) + Glycerol in the cytosol. isoheptadecanoyl-cardiolipin synthase (EC 2.7.8.-), encoded by cls.
- ATP + Glycerol → ADP + Glycerol 3-phosphate + H+ in the cytosol. Glycerol Kinase (EC 2.7.1.30), encoded by glpK or glpK.
- fa12coa,Anteiso-C17:0 CoA Anteisoheptadecanoyl-CoA + Glycerol 3-phosphate → 1-anteisoheptadecanoyl-sn-glycerol 3-phosphate (14-methyl-hexadecanoyl, anteiso-C17) + CoA in the cytosol. anteisoheptadecanoyl-glycerol-3-phosphate O-acyltransferase (EC 2.3.1.15), no gene assigned.
- 1-anteisoheptadecanoyl-sn-glycerol 3-phosphate (14-methyl-hexadecanoyl, anteiso-C17) + fa12coa,Anteiso-C17:0 CoA Anteisoheptadecanoyl-CoA → CoA + 1,2-dianteisoheptadecanoyl-sn-glycerol 3-phosphate (14-methyl-hexadecanoyl, anteiso-C17) in the cytosol. anteisoheptadecanoyl-1-acylglycerol-3-phosphate O-acyltransferase (EC 2.3.1.51), encoded by ROTMU0001_RS08105 or ROTMU0001_RS01425 or ROTMU0001_RS00250 or ROTMU0001_RS01425.
- CTP + H+ + 1,2-dianteisoheptadecanoyl-sn-glycerol 3-phosphate (14-methyl-hexadecanoyl, anteiso-C17) → CDP-1,2-dianteisoheptadecanoylglycerol (14-methyl-hexadecanoyl, anteiso-C17) + Diphosphate in the cytosol. anteisoheptadecanoyl-phosphatidate cytidylyltransferase (EC 2.7.7.41), encoded by ROTMU0001_RS06530 or ROTMU0001_RS06530.
- CDP-1,2-dianteisoheptadecanoylglycerol (14-methyl-hexadecanoyl, anteiso-C17) + Glycerol 3-phosphate → CMP + H+ + Phosphatidylglycerophosphate (14-methyl-hexadecanoyl, anteiso-C17) in the cytosol. anteisoheptadecanoyl-CDPdiacylglycerolsn-glycerol-3-phosphate 3-phosphatidyltransferase (EC 2.7.8.5), encoded by pgsA or pgsA.
- H2O + Phosphatidylglycerophosphate (14-methyl-hexadecanoyl, anteiso-C17) → Phosphatidylglycerol (14-methyl-hexadecanoyl, anteiso-C17) + phosphate in the cytosol. anteisoheptadecanoyl-Phosphatidylglycerophosphate phosphohydrolase (EC 3.1.3.27), no gene assigned.
- CDP-1,2-dianteisoheptadecanoylglycerol (14-methyl-hexadecanoyl, anteiso-C17) + L-serine → CMP + H+ + Phosphatidylserine (14-methyl-hexadecanoyl, anteiso-C17) in the cytosol. anteisoheptadecanoyl-CDPdiacylglycerol-serine O-phosphatidyltransferase (EC 2.7.8.8), no gene assigned.
- H+ + Phosphatidylserine (14-methyl-hexadecanoyl, anteiso-C17) → CO2 + Phosphatidylethanolamine (14-methyl-hexadecanoyl, anteiso-C17) in the cytosol. anteisoheptadecanoyl-phosphatidylserine decarboxylase (EC 4.1.1.65), no gene assigned.
- H2O + 1,2-dianteisoheptadecanoyl-sn-glycerol 3-phosphate (14-methyl-hexadecanoyl, anteiso-C17) → 1,2-Dianteisoheptadecanoyl-sn-glycerol + phosphate in the cytosol. anteisoheptadecanoyl-phosphatidic acid phosphatase (EC 3.1.3.4), no gene assigned.
- 1,2-Dianteisoheptadecanoyl-sn-glycerol + UDPglucose ⇌ H+ + Monoglucosyl-1,2 dianteisoheptadecanoylglycerol + UDP in the cytosol. anteisoheptadecanoyl-UDP-glucosyltransferase (monoglucosyl), no gene assigned.
- Monoglucosyl-1,2 dianteisoheptadecanoylglycerol + UDPglucose ⇌ Diglucosyl-1,2 dianteisoheptadecanoylglycerol + H+ + UDP in the cytosol. anteisoheptadecanoyl-UDP-glucosyltransferase (diglucosyl), no gene assigned.
- 1,2-Dianteisoheptadecanoyl-sn-glycerol + ATP → ADP + H+ + 1,2-dianteisoheptadecanoyl-sn-glycerol 3-phosphate (14-methyl-hexadecanoyl, anteiso-C17) in the cytosol. anteisoheptadecanoyl-Diacylglycerol kinase (EC 2.7.1.107), encoded by ROTMU0001_RS01155.
- Glycerol 3-phosphate + fa11coa, Iso-C17:0 CoA Isoheptadecanoyl-CoA → 1-isoheptadecanoyl-sn-glycerol 3-phosphate (15-methyl-hexadecanoyl, iso-C17) + CoA in the cytosol. isoheptadecanoyl-glycerol-3-phosphate O-acyltransferase (EC 2.3.1.15), no gene assigned.
- 1-isoheptadecanoyl-sn-glycerol 3-phosphate (15-methyl-hexadecanoyl, iso-C17) + fa11coa, Iso-C17:0 CoA Isoheptadecanoyl-CoA → CoA + 1,2-diisoheptadecanoyl-sn-glycerol 3-phosphate (15-methyl-hexadecanoyl, iso-C17) in the cytosol. isoheptadecanoyl-1-acylglycerol-3-phosphate O-acyltransferase (EC 2.3.1.51), encoded by ROTMU0001_RS00250 or ROTMU0001_RS01425 or ROTMU0001_RS08105 or ROTMU0001_RS01425.
- CTP + H+ + 1,2-diisoheptadecanoyl-sn-glycerol 3-phosphate (15-methyl-hexadecanoyl, iso-C17) → CDP-1,2-diisoheptadecanoylglycerol (15-methyl-hexadecanoyl, iso-C17) + Diphosphate in the cytosol. isoheptadecanoyl-phosphatidate cytidylyltransferase (EC 2.7.7.41), encoded by ROTMU0001_RS06530 or ROTMU0001_RS06530.
- CDP-1,2-diisoheptadecanoylglycerol (15-methyl-hexadecanoyl, iso-C17) + Glycerol 3-phosphate → CMP + H+ + Phosphatidylglycerophosphate (15-methyl-hexadecanoyl, iso-C17) in the cytosol. isoheptadecanoyl-CDPdiacylglycerolsn-glycerol-3-phosphate 3-phosphatidyltransferase (EC 2.7.8.5), encoded by pgsA or pgsA.
- H2O + Phosphatidylglycerophosphate (15-methyl-hexadecanoyl, iso-C17) → Phosphatidylglycerol (15-methyl-hexadecanoyl, iso-C17) + phosphate in the cytosol. isoheptadecanoyl-Phosphatidylglycerophosphate phosphohydrolase (EC 3.1.3.27), no gene assigned.
- CDP-1,2-diisoheptadecanoylglycerol (15-methyl-hexadecanoyl, iso-C17) + L-serine → CMP + H+ + Phosphatidylserine (15-methyl-hexadecanoyl, iso-C17) in the cytosol. isoheptadecanoyl-CDPdiacylglycerol-serine O-phosphatidyltransferase (EC 2.7.8.8), no gene assigned.
- H+ + Phosphatidylserine (15-methyl-hexadecanoyl, iso-C17) → CO2 + Phosphatidylethanolamine (15-methyl-hexadecanoyl, iso-C17) in the cytosol. isoheptadecanoyl-phosphatidylserine decarboxylase (EC 4.1.1.65), no gene assigned.
- H2O + 1,2-diisoheptadecanoyl-sn-glycerol 3-phosphate (15-methyl-hexadecanoyl, iso-C17) → 1,2-Diisoheptadecanoyl-sn-glycerol + phosphate in the cytosol. isoheptadecanoyl-phosphatidic acid phosphatase (EC 3.1.3.4), no gene assigned.
- 1,2-Diisoheptadecanoyl-sn-glycerol + ATP → ADP + H+ + 1,2-diisoheptadecanoyl-sn-glycerol 3-phosphate (15-methyl-hexadecanoyl, iso-C17) in the cytosol. isoheptadecanoyl-Diacylglycerol kinase (EC 2.7.1.107), encoded by ROTMU0001_RS01155.
- CTP + Glycerol 3-phosphate + H+ → CDPglycerol + Diphosphate in the cytosol. glycerol-3-phosphate cytidylyltransferase (EC 2.7.7.39), encoded by ROTMU0001_RS06855.
- Glycerol 3-phosphate + NAD+ ⇌ Dihydroxyacetone phosphate + H+ + NADH in the cytosol. Glycerol-3-Phosphate Dehydrogenase (NAD) (EC 1.1.1.94), encoded by ROTMU0001_RS00255 or ROTMU0001_RS00255.
- Dihydroxyacetone phosphate + H2O → glycerone + phosphate in the cytosol. Alkaline Phosphatase (EC 3.1.3.1), encoded by ROTMU0001_RS00830.
- Glycerol 3-phosphate + NADP+ → Dihydroxyacetone phosphate + H+ + NADPH in the cytosol. glycerol-3-phosphate dehydrogenase (NADP) (EC 1.1.1.94), encoded by ROTMU0001_RS00255 or ROTMU0001_RS00255.
- Glycerol 3-phosphate + Ubiquinone-8 → Dihydroxyacetone phosphate + Ubiquinol-8 in the cytosol. glycerol-3-phosphate dehydrogenase (ubiquinone-8) (EC 1.1.99.5), encoded by ROTMU0001_RS00255 or ROTMU0001_RS01355.
- FAD + Glycerol 3-phosphate → Dihydroxyacetone phosphate + FADH2 in the cytosol. glycerol 3 phosphate dehydrogenase FAD irreversible, encoded by ROTMU0001_RS00255 or ROTMU0001_RS01355.
- CDP-1,2-didodecanoylglycerol + Glycerol 3-phosphate → CMP + H+ + Phosphatidylglycerophosphate (didodecanoyl, n-C12:0) in the cytosol. Phosphatidylglycerol synthase (n-C12:0) (EC 2.7.8.5), encoded by pgsA or pgsA.
- CDP-1,2-ditetradec-7-enoylglycerol + Glycerol 3-phosphate → CMP + H+ + Phosphatidylglycerophosphate (ditetradec-7-enoyl, n-C14:1) in the cytosol. Phosphatidylglycerol synthase (n-C14:1) (EC 2.7.8.5), encoded by pgsA or pgsA.
- CDP-1,2-dihexadecanoylglycerol + Glycerol 3-phosphate → CMP + H+ + Phosphatidylglycerophosphate (dihexadecanoyl, n-C16:0) in the cytosol. Phosphatidylglycerol synthase (n-C16:0) (EC 2.7.8.5), encoded by pgsA or pgsA.
- CDP-1,2-dihexadec-9-enoylglycerol + Glycerol 3-phosphate → CMP + H+ + Phosphatidylglycerophosphate (dihexadec-9-enoyl, n-C16:1) in the cytosol. Phosphatidylglycerol synthase (n-C16:1) (EC 2.7.8.5), encoded by pgsA or pgsA.
- CDP-1,2-dioctadec-11-enoylglycerol + Glycerol 3-phosphate → CMP + H+ + Phosphatidylglycerophosphate (dioctadec-11-enoyl, n-C18:1) in the cytosol. Phosphatidylglycerol synthase (n-C18:1) (EC 2.7.8.5), encoded by pgsA or pgsA.
- CDP-1,2-dianteisopentadecanoylglycerol (12-methyl-tetradecanoyl, anteiso-C15) + Glycerol 3-phosphate → CMP + H+ + Phosphatidylglycerophosphate (12-methyl-tetradecanoyl, anteiso-C15) in the cytosol. anteisopentadecanoyl-CDPdiacylglycerolsn-glycerol-3-phosphate 3-phosphatidyltransferase (EC 2.7.8.5), encoded by pgsA or pgsA.
- CDP-1,2-diisotetradecanoylglycerol (12-methyl-tridecanoyl, iso-C14) + Glycerol 3-phosphate → CMP + H+ + Phosphatidylglycerophosphate (12-methyltridecanoyl, iso-C14) in the cytosol. isotetradecanoyl-CDPdiacylglycerolsn-glycerol-3-phosphate 3-phosphatidyltransferase (EC 2.7.8.5), encoded by pgsA or pgsA.
- CDP-1,2-diisopentadecanoylglycerol (13-methyl-tetradecanoyl, iso-C15) + Glycerol 3-phosphate → CMP + H+ + Phosphatidylglycerophosphate (13-methyltetradecanoyl, iso-C15) in the cytosol. isopentadecanoyl-CDPdiacylglycerolsn-glycerol-3-phosphate 3-phosphatidyltransferase (EC 2.7.8.5), encoded by pgsA or pgsA.
- CDP-1,2-diisohexadecanoylglycerol (14-methyl-pentadecanoyl, iso-C16) + Glycerol 3-phosphate → CMP + H+ + Phosphatidylglycerophosphate (14-methylpentadecanoyl, iso-C16) in the cytosol. isohexadecanoyl-CDPdiacylglycerolsn-glycerol-3-phosphate 3-phosphatidyltransferase (EC 2.7.8.5), encoded by pgsA or pgsA.
- CDP-1,2-dioctadecanoylglycerol + L-serine → CMP + H+ + phosphatidylserine (dioctadecanoyl, n-C18:0) in the cytosol. Phosphatidylserine syntase (n-C18:0) (EC 2.7.8.8), no gene assigned.
- H+ + phosphatidylserine (dioctadecanoyl, n-C18:0) → CO2 + phosphatidylethanolamine (dioctadecanoyl, n-C18:0) in the cytosol. Phosphatidylserine decarboxylase (n-C18:0) (EC 4.1.1.65), no gene assigned.
- 1-hexadecanoyl-sn-glycerol 3-phosphate + Palmitoyl-CoA (n-C16:0CoA) → CoA + 1,2-dihexadecanoyl-sn-glycerol 3-phosphate in the cytosol. palmitoyl-1-acylglycerol-3-phosphate O-acyltransferase (EC 2.3.1.51), encoded by ROTMU0001_RS08105 or ROTMU0001_RS01425 or ROTMU0001_RS00250 or ROTMU0001_RS01425.
- CTP + H+ + 1,2-dihexadecanoyl-sn-glycerol 3-phosphate → CDP-1,2-dihexadecanoylglycerol + Diphosphate in the cytosol. CDP-diacylglycerol synthetase (n-C16:0) (EC 2.7.7.41), encoded by ROTMU0001_RS06530 or ROTMU0001_RS06530.
- 1-isotetradecanoyl-sn-glycerol 3-phosphate (12-methyl-tridecanoyl, iso-C14) + fa1coa,Iso-C14:0 CoA Isotetradecanoyl-CoA → CoA + H+ + 1,2-diisotetradecanoyl-sn-glycerol 3-phosphate (12-methyl-tridecanoyl, iso-C14) in the cytosol. isotetradecanoyl-1-acylglycerol-3-phosphate O-acyltransferase (EC 2.3.1.51), encoded by ROTMU0001_RS00250 or ROTMU0001_RS01425 or ROTMU0001_RS08105 or ROTMU0001_RS01425.
- CTP + H+ + 1,2-diisotetradecanoyl-sn-glycerol 3-phosphate (12-methyl-tridecanoyl, iso-C14) → CDP-1,2-diisotetradecanoylglycerol (12-methyl-tridecanoyl, iso-C14) + Diphosphate in the cytosol. isotetradecanoyl-phosphatidate cytidylyltransferase (EC 2.7.7.41), encoded by ROTMU0001_RS06530 or ROTMU0001_RS06530.
- 1-isopentadecanoyl-sn-glycerol 3-phosphate (13-methyl-tetradecanoyl, iso-C15) + fa3coa,Iso-C15:0 CoA Isopentadecanoyl-CoA → CoA + H+ + 1,2-diisopentadecanoyl-sn-glycerol 3-phosphate (13-methyl-tetradecanoyl, iso-C15) in the cytosol. isopentadecanoyl-1-acylglycerol-3-phosphate O-acyltransferase (EC 2.3.1.51), encoded by ROTMU0001_RS01425 or ROTMU0001_RS00250 or ROTMU0001_RS08105 or ROTMU0001_RS01425.
- CTP + H+ + 1,2-diisopentadecanoyl-sn-glycerol 3-phosphate (13-methyl-tetradecanoyl, iso-C15) → CDP-1,2-diisopentadecanoylglycerol (13-methyl-tetradecanoyl, iso-C15) + Diphosphate in the cytosol. isopentadecanoyl-phosphatidate cytidylyltransferase (EC 2.7.7.41), encoded by ROTMU0001_RS06530 or ROTMU0001_RS06530.
- 1-isohexadecanoyl-sn-glycerol 3-phosphate (14-methyl-pentadecanoyl, iso-C16) + fa6coa,Iso-C16:0 CoA Isohexadecanoyl-CoA → CoA + H+ + 1,2-diisohexadecanoyl-sn-glycerol 3-phosphate (14-methyl-pentadecanoyl, iso-C16) in the cytosol. isohexadecanoyl-1-acylglycerol-3-phosphate O-acyltransferase (EC 2.3.1.51), encoded by ROTMU0001_RS01425 or ROTMU0001_RS00250 or ROTMU0001_RS08105 or ROTMU0001_RS01425.
- CTP + H+ + 1,2-diisohexadecanoyl-sn-glycerol 3-phosphate (14-methyl-pentadecanoyl, iso-C16) → CDP-1,2-diisohexadecanoylglycerol (14-methyl-pentadecanoyl, iso-C16) + Diphosphate in the cytosol. isohexadecanoyl-phosphatidate cytidylyltransferase (EC 2.7.7.41), encoded by ROTMU0001_RS06530 or ROTMU0001_RS06530.
- 1-anteisopentadecanoyl-sn-glycerol 3-phosphate (12-methyl-tetradecanoyl, anteiso-C15) + fa4coa,Anteiso-C15:0 CoA Anteisopentadecanoyl-CoA → CoA + H+ + 1,2-dianteisopentadecanoyl-sn-glycerol 3-phosphate (12-methyl-tetradecanoyl, anteiso-C15) in the cytosol. anteisopentadecanoyl-1-acylglycerol-3-phosphate O-acyltransferase (EC 2.3.1.51), encoded by ROTMU0001_RS00250 or ROTMU0001_RS01425 or ROTMU0001_RS08105 or ROTMU0001_RS01425.
- CTP + H+ + 1,2-dianteisopentadecanoyl-sn-glycerol 3-phosphate (12-methyl-tetradecanoyl, anteiso-C15) → CDP-1,2-dianteisopentadecanoylglycerol (12-methyl-tetradecanoyl, anteiso-C15) + Diphosphate in the cytosol. anteisopentadecanoyl-phosphatidate cytidylyltransferase (EC 2.7.7.41), encoded by ROTMU0001_RS06530 or ROTMU0001_RS06530.
- CTP + H+ + 1,2-didodecanoyl-sn-glycerol 3-phosphate → CDP-1,2-didodecanoylglycerol + Diphosphate in the cytosol. CDP-diacylglycerol synthetase (n-C12:0) (EC 2.7.7.41), encoded by ROTMU0001_RS06530 or ROTMU0001_RS06530.
- 1-tetradecanoyl-sn-glycerol 3-phosphate + Myristoyl-ACP (n-C14:0ACP) → acyl carrier protein + 1,2-ditetradecanoyl-sn-glycerol 3-phosphate in the cytosol. 1-tetradecanoyl-sn-glycerol 3-phosphate O-acyltransferase (n-C14:0) (EC 2.3.1.51), encoded by ROTMU0001_RS00250 or ROTMU0001_RS01425 or ROTMU0001_RS08105 or ROTMU0001_RS01425.
- 1-tetradec-7-enoyl-sn-glycerol 3-phosphate + cis-tetradec-7-enoyl-[acyl-carrier protein] (n-C14:1) → acyl carrier protein + 1,2-ditetradec-7-enoyl-sn-glycerol 3-phosphate in the cytosol. 1-tetradec-7-enoyl-sn-glycerol 3-phosphate O-acyltransferase (n-C14:1) (EC 2.3.1.51), encoded by ROTMU0001_RS01425 or ROTMU0001_RS01425 or ROTMU0001_RS08105 or ROTMU0001_RS00250.
- CTP + H+ + 1,2-ditetradec-7-enoyl-sn-glycerol 3-phosphate → CDP-1,2-ditetradec-7-enoylglycerol + Diphosphate in the cytosol. CDP-diacylglycerol synthetase (n-C14:1) (EC 2.7.7.41), encoded by ROTMU0001_RS06530 or ROTMU0001_RS06530.
- 1-hexadecanoyl-sn-glycerol 3-phosphate + Palmitoyl-ACP (n-C16:0ACP) → acyl carrier protein + 1,2-dihexadecanoyl-sn-glycerol 3-phosphate in the cytosol. 1-hexadecanoyl-sn-glycerol 3-phosphate O-acyltransferase (n-C16:0) (EC 2.3.1.51), encoded by ROTMU0001_RS01425 or ROTMU0001_RS01425 or ROTMU0001_RS08105 or ROTMU0001_RS00250.
- 1-hexadec-9-enoyl-sn-glycerol 3-phosphate + cis-hexadec-9-enoyl-[acyl-carrier protein] (n-C16:1) → acyl carrier protein + 1,2-dihexadec-9-enoyl-sn-glycerol 3-phosphate in the cytosol. 1-hexadec-7-enoyl-sn-glycerol 3-phosphate O-acyltransferase (n-C16:1) (EC 2.3.1.51), encoded by ROTMU0001_RS01425 or ROTMU0001_RS01425 or ROTMU0001_RS08105 or ROTMU0001_RS00250.
- CTP + H+ + 1,2-dihexadec-9-enoyl-sn-glycerol 3-phosphate → CDP-1,2-dihexadec-9-enoylglycerol + Diphosphate in the cytosol. CDP-diacylglycerol synthetase (n-C16:1) (EC 2.7.7.41), encoded by ROTMU0001_RS06530 or ROTMU0001_RS06530.
- 1-octadecanoyl-sn-glycerol 3-phosphate + Octadecanoyl-ACP (n-C18:0ACP) → acyl carrier protein + 1,2-dioctadecanoyl-sn-glycerol 3-phosphate in the cytosol. 1-octadecanoyl-sn-glycerol 3-phosphate O-acyltransferase (n-C18:0) (EC 2.3.1.51), encoded by ROTMU0001_RS01425 or ROTMU0001_RS01425 or ROTMU0001_RS08105 or ROTMU0001_RS00250.
- 1-octadec-11-enoyl-sn-glycerol 3-phosphate + cis-octadec-11-enoyl-[acyl-carrier protein] (n-C18:1) → acyl carrier protein + 1,2-dioctadec-11-enoyl-sn-glycerol 3-phosphate in the cytosol. 1-octadec-7-enoyl-sn-glycerol 3-phosphate O-acyltransferase (n-C18:1) (EC 2.3.1.51), encoded by ROTMU0001_RS01425 or ROTMU0001_RS01425 or ROTMU0001_RS08105 or ROTMU0001_RS00250.
- CTP + H+ + 1,2-dioctadec-11-enoyl-sn-glycerol 3-phosphate → CDP-1,2-dioctadec-11-enoylglycerol + Diphosphate in the cytosol. CDP-diacylglycerol synthetase (n-C18:1) (EC 2.7.7.41), encoded by ROTMU0001_RS06530 or ROTMU0001_RS06530.
- N-Acyl-L-amino acid + H2O ⇌ R total + H+ + L-2-Amino acid in the cytosol. N-Acyl-L-amino-acid amidohydrolase, encoded by dapE.
- 1,2-Diacyl-sn-glycerol (didodecanoyl, n-C12:0) + ATP → ADP + H+ + 1,2-didodecanoyl-sn-glycerol 3-phosphate in the cytosol. diacylglycerol kinase (n-C12:0) (EC 2.7.1.107), encoded by ROTMU0001_RS01155.
- 1,2-Diacyl-sn-glycerol (ditetradecanoyl, n-C14:0) + ATP → ADP + H+ + 1,2-ditetradecanoyl-sn-glycerol 3-phosphate in the cytosol. diacylglycerol kinase (n-C14:0) (EC 2.7.1.107), encoded by ROTMU0001_RS01155.
- 1,2-Diacyl-sn-glycerol (ditetradec-7-enoyl, n-C14:1) + ATP → ADP + H+ + 1,2-ditetradec-7-enoyl-sn-glycerol 3-phosphate in the cytosol. diacylglycerol kinase (n-C14:1) (EC 2.7.1.107), encoded by ROTMU0001_RS01155.
- 1,2-Diacyl-sn-glycerol (dihexadecanoyl, n-C16:0) + ATP → ADP + H+ + 1,2-dihexadecanoyl-sn-glycerol 3-phosphate in the cytosol. diacylglycerol kinase (n-C16:0) (EC 2.7.1.107), encoded by ROTMU0001_RS01155.
- 1,2-Diacyl-sn-glycerol (dihexadec-9-enoyl, n-C16:1) + ATP → ADP + H+ + 1,2-dihexadec-9-enoyl-sn-glycerol 3-phosphate in the cytosol. diacylglycerol kinase (n-C16:1) (EC 2.7.1.107), encoded by ROTMU0001_RS01155.
- 1,2-Diacyl-sn-glycerol (dioctadecanoyl, n-C18:0) + ATP → ADP + H+ + 1,2-dioctadecanoyl-sn-glycerol 3-phosphate in the cytosol. diacylglycerol kinase (n-C18:0) (EC 2.7.1.107), encoded by ROTMU0001_RS01155.
- 1,2-Diacyl-sn-glycerol (dioctadec-11-enoyl, n-C18:1) + ATP → ADP + H+ + 1,2-dioctadec-11-enoyl-sn-glycerol 3-phosphate in the cytosol. diacylglycerol kinase (n-C18:1) (EC 2.7.1.107), encoded by ROTMU0001_RS01155.
- (2-Aminoethyl)phosphonate + CTP + H+ → CMP-2-aminoethylphosphonate + Diphosphate in the cytosol. Ethanolamine-Phosphate Cytidylyltransferase (EC 2.7.7.14), encoded by nadD.
- sn-Glycero-3-phosphocholine + H2O → Choline + Glycerol 3-phosphate + H+ in the cytosol. Glycerophosphodiester Phosphodiesterase (Glycerophosphocholine) (EC 3.1.4.2, 3.1.4.46), encoded by ROTMU0001_RS02375.
- Choline + NADP+ ⇌ betaine aldehyde + H+ + NADPH in the cytosol. Choline dehydrogenase (NADP), encoded by adhP or ROTMU0001_RS01645 or ROTMU0001_RS07050 or ROTMU0001_RS03010.
- 1,2-Dianteisopentadecanoyl-sn-glycerol + ATP → ADP + H+ + 1,2-dianteisopentadecanoyl-sn-glycerol 3-phosphate (12-methyl-tetradecanoyl, anteiso-C15) in the cytosol. anteisopentadecanoyl-Diacylglycerol kinase (EC 2.7.1.107), encoded by ROTMU0001_RS01155.
- 1,2-Diisohexadecanoyl-sn-glycerol + ATP → ADP + H+ + 1,2-diisohexadecanoyl-sn-glycerol 3-phosphate (14-methyl-pentadecanoyl, iso-C16) in the cytosol. isohexadecanoyl-Diacylglycerol kinase (EC 2.7.1.107), encoded by ROTMU0001_RS01155.
- 1,2-Diisopentadecanoyl-sn-glycerol + ATP → ADP + H+ + 1,2-diisopentadecanoyl-sn-glycerol 3-phosphate (13-methyl-tetradecanoyl, iso-C15) in the cytosol. isopentadecanoyl-Diacylglycerol kinase (EC 2.7.1.107), encoded by ROTMU0001_RS01155.
- 1,2-Diisotetradecanoyl-sn-glycerol + ATP → ADP + H+ + 1,2-diisotetradecanoyl-sn-glycerol 3-phosphate (12-methyl-tridecanoyl, iso-C14) in the cytosol. isotetradecanoyl-Diacylglycerol kinase (EC 2.7.1.107), encoded by ROTMU0001_RS01155.
- 2-Acyl-Sn-Glycero-3-Phosphocholine ⇌ lysophosphatidylcholine in the cytosol. Lysolecithin 2,3-acylmutase, encoded by glmM or glmM.
- 1-acyl-sn-glycerol 3-phosphate(2-) + H2O → laurate + Glycerol 3-phosphate + H+ in the cytosol. Lysophospholipase L1 (2-acylglycerophosphotidate, n-C12:0) (EC 3.1.1.5), encoded by ROTMU0001_RS05660.
- 1-tetradecanoyl-sn-glycerol 3-phosphate + H2O → Glycerol 3-phosphate + H+ + tetradecanoate (n-C14:0) in the cytosol. Lysophospholipase L1 (2-acylglycerophosphotidate, n-C14:0) (EC 3.1.1.5), encoded by ROTMU0001_RS05660.
- 1-tetradec-7-enoyl-sn-glycerol 3-phosphate + H2O → Glycerol 3-phosphate + H+ + tetradecenoate (n-C14:1) in the cytosol. Lysophospholipase L1 (2-acylglycerophosphotidate, n-C14:1) (EC 3.1.1.5), encoded by ROTMU0001_RS05660.
- 1-hexadecanoyl-sn-glycerol 3-phosphate + H2O → Glycerol 3-phosphate + H+ + Hexadecanoate (n-C16:0) in the cytosol. Lysophospholipase L1 (2-acylglycerophosphotidate, n-C16:0) (EC 3.1.1.5), encoded by ROTMU0001_RS05660.
- 1-hexadec-9-enoyl-sn-glycerol 3-phosphate + H2O → Glycerol 3-phosphate + H+ + Hexadecenoate (n-C16:1) in the cytosol. Lysophospholipase L1 (2-acylglycerophosphotidate, n-C16:1) (EC 3.1.1.5), encoded by ROTMU0001_RS05660.
- 1-octadecanoyl-sn-glycerol 3-phosphate + H2O → Glycerol 3-phosphate + H+ + octadecanoate (n-C18:0) in the cytosol. Lysophospholipase L1 (2-acylglycerophosphotidate, n-C18:0) (EC 3.1.1.5), encoded by ROTMU0001_RS05660.
- 1-octadec-11-enoyl-sn-glycerol 3-phosphate + H2O → Glycerol 3-phosphate + H+ + octadecenoate (n-C18:1) in the cytosol. Lysophospholipase L1 (2-acylglycerophosphotidate, n-C18:1) (EC 3.1.1.5), encoded by ROTMU0001_RS05660.
- 1-Acyl-sn-glycero-3-phosphoethanolamine (n-C12:0) + H2O → laurate + sn-Glycero-3-phosphoethanolamine + H+ in the cytosol. Lysophospholipase L1 (2-acylglycerophosphoethanolamine, n-C12:0) (EC 3.1.1.5), encoded by ROTMU0001_RS05660.
- sn-Glycero-3-phosphoethanolamine + H2O → Ethanolamine + Glycerol 3-phosphate + H+ in the cytosol. Glycerophosphodiester phosphodiesterase (Glycerophosphoethanolamine) (EC 3.1.4.46), encoded by ROTMU0001_RS02375.
- 1-Acyl-sn-glycero-3-phosphoethanolamine (n-C14:0) + H2O → sn-Glycero-3-phosphoethanolamine + H+ + tetradecanoate (n-C14:0) in the cytosol. Lysophospholipase L1 (2-acylglycerophosphoethanolamine, n-C14:0) (EC 3.1.1.5), encoded by ROTMU0001_RS05660.
- 1-Acyl-sn-glycero-3-phosphoethanolamine (n-C14:1) + H2O → sn-Glycero-3-phosphoethanolamine + H+ + tetradecenoate (n-C14:1) in the cytosol. Lysophospholipase L1 (2-acylglycerophosphoethanolamine, n-C14:1) (EC 3.1.1.5), encoded by ROTMU0001_RS05660.
- 1-Acyl-sn-glycero-3-phosphoethanolamine (n-C16:0) + H2O → sn-Glycero-3-phosphoethanolamine + H+ + Hexadecanoate (n-C16:0) in the cytosol. Lysophospholipase L1 (2-acylglycerophosphoethanolamine, n-C16:0) (EC 3.1.1.5), encoded by ROTMU0001_RS05660.
- 1-Acyl-sn-glycero-3-phosphoethanolamine (n-C16:1) + H2O → sn-Glycero-3-phosphoethanolamine + H+ + Hexadecenoate (n-C16:1) in the cytosol. Lysophospholipase L1 (2-acylglycerophosphoethanolamine, n-C16:1) (EC 3.1.1.5), encoded by ROTMU0001_RS05660.
- 1-Acyl-sn-glycero-3-phosphoethanolamine (n-C18:0) + H2O → sn-Glycero-3-phosphoethanolamine + H+ + octadecanoate (n-C18:0) in the cytosol. Lysophospholipase L1 (2-acylglycerophosphoethanolamine, n-C18:0) (EC 3.1.1.5), encoded by ROTMU0001_RS05660.
- 1-Acyl-sn-glycero-3-phosphoethanolamine (n-C18:1) + H2O → sn-Glycero-3-phosphoethanolamine + H+ + octadecenoate (n-C18:1) in the cytosol. Lysophospholipase L1 (2-acylglycerophosphoethanolamine, n-C18:1) (EC 3.1.1.5), encoded by ROTMU0001_RS05660.
- 1-Acyl-sn-glycero-3-phosphoglycerol (n-C12:0) + H2O → laurate + Glycerophosphoglycerol + H+ in the cytosol. Lysophospholipase L1 (2-acylglycerophosphoglycerol, n-C12:0) (EC 3.1.1.5), encoded by ROTMU0001_RS05660.
- Glycerophosphoglycerol + H2O → Glycerol 3-phosphate + Glycerol + H+ in the cytosol. Glycerophosphodiester phosphodiesterase (Glycerophosphoglycerol) (EC 3.1.4.46), encoded by ROTMU0001_RS02375.
- 1-Acyl-sn-glycero-3-phosphoglycerol (n-C14:0) + H2O → Glycerophosphoglycerol + H+ + tetradecanoate (n-C14:0) in the cytosol. Lysophospholipase L1 (2-acylglycerophosphoglycerol, n-C14:0) (EC 3.1.1.5), encoded by ROTMU0001_RS05660.
- 1-Acyl-sn-glycero-3-phosphoglycerol (n-C14:1) + H2O → Glycerophosphoglycerol + H+ + tetradecenoate (n-C14:1) in the cytosol. Lysophospholipase L1 (2-acylglycerophosphoglycerol, n-C14:1) (EC 3.1.1.5), encoded by ROTMU0001_RS05660.
- 1-Acyl-sn-glycero-3-phosphoglycerol (n-C16:0) + H2O → Glycerophosphoglycerol + H+ + Hexadecanoate (n-C16:0) in the cytosol. Lysophospholipase L1 (2-acylglycerophosphoglycerol, n-C16:0) (EC 3.1.1.5), encoded by ROTMU0001_RS05660.
- 1-Acyl-sn-glycero-3-phosphoglycerol (n-C16:1) + H2O → Glycerophosphoglycerol + H+ + Hexadecenoate (n-C16:1) in the cytosol. Lysophospholipase L1 (2-acylglycerophosphoglycerol, n-C16:1) (EC 3.1.1.5), encoded by ROTMU0001_RS05660.
- 1-Acyl-sn-glycero-3-phosphoglycerol (n-C18:0) + H2O → Glycerophosphoglycerol + H+ + octadecanoate (n-C18:0) in the cytosol. Lysophospholipase L1 (2-acylglycerophosphoglycerol, n-C18:0) (EC 3.1.1.5), encoded by ROTMU0001_RS05660.
- 1-Acyl-sn-glycero-3-phosphoglycerol (n-C18:1) + H2O → Glycerophosphoglycerol + H+ + octadecenoate (n-C18:1) in the cytosol. Lysophospholipase L1 (2-acylglycerophosphoglycerol, n-C18:1) (EC 3.1.1.5), encoded by ROTMU0001_RS05660.
- 2-dodecanoyl-sn-glycerol 3-phosphate + H2O → laurate + Glycerol 3-phosphate + 2 H+ in the cytosol. Lysophospholipase L2 (2-acylglycerophosphotidate, n-C12:0) (EC 3.1.1.5), encoded by ROTMU0001_RS05660.
- 2-tetradecanoyl-sn-glycerol 3-phosphate + H2O → Glycerol 3-phosphate + 2 H+ + tetradecanoate (n-C14:0) in the cytosol. Lysophospholipase L2 (2-acylglycerophosphotidate, n-C14:0) (EC 3.1.1.5), encoded by ROTMU0001_RS05660.
- 2-tetradec-7-enoyl-sn-glycerol 3-phosphate + H2O → Glycerol 3-phosphate + 2 H+ + tetradecenoate (n-C14:1) in the cytosol. Lysophospholipase L2 (2-acylglycerophosphotidate, n-C14:1) (EC 3.1.1.5), encoded by ROTMU0001_RS05660.
- 2-hexadecanoyl-sn-glycerol 3-phosphate + H2O → Glycerol 3-phosphate + 2 H+ + Hexadecanoate (n-C16:0) in the cytosol. Lysophospholipase L2 (2-acylglycerophosphotidate, n-C16:0) (EC 3.1.1.5), encoded by ROTMU0001_RS05660.
- 2-hexadec-9-enoyl-sn-glycerol 3-phosphate + H2O → Glycerol 3-phosphate + 2 H+ + Hexadecenoate (n-C16:1) in the cytosol. Lysophospholipase L2 (2-acylglycerophosphotidate, n-C16:1) (EC 3.1.1.5), encoded by ROTMU0001_RS05660.
- 2-octadecanoyl-sn-glycerol 3-phosphate + H2O → Glycerol 3-phosphate + 2 H+ + octadecanoate (n-C18:0) in the cytosol. Lysophospholipase L2 (2-acylglycerophosphotidate, n-C18:0) (EC 3.1.1.5), encoded by ROTMU0001_RS05660.
- 2-octadec-11-enoyl-sn-glycerol 3-phosphate + H2O → Glycerol 3-phosphate + 2 H+ + octadecenoate (n-C18:1) in the cytosol. Lysophospholipase L2 (2-acylglycerophosphotidate, n-C18:1) (EC 3.1.1.5), encoded by ROTMU0001_RS05660.
- 2-Acyl-sn-glycero-3-phosphoethanolamine (n-C12:0) + H2O → laurate + sn-Glycero-3-phosphoethanolamine + H+ in the cytosol. Lysophospholipase L2 (2-acylglycerophosphoethanolamine, n-C12:0) (EC 3.1.1.5), encoded by ROTMU0001_RS05660.
- 2-Acyl-sn-glycero-3-phosphoethanolamine (n-C14:0) + H2O → sn-Glycero-3-phosphoethanolamine + H+ + tetradecanoate (n-C14:0) in the cytosol. Lysophospholipase L2 (2-acylglycerophosphoethanolamine, n-C14:0) (EC 3.1.1.5), encoded by ROTMU0001_RS05660.
- 2-Acyl-sn-glycero-3-phosphoethanolamine (n-C14:1) + H2O → sn-Glycero-3-phosphoethanolamine + H+ + tetradecenoate (n-C14:1) in the cytosol. Lysophospholipase L2 (2-acylglycerophosphoethanolamine, n-C14:1) (EC 3.1.1.5), encoded by ROTMU0001_RS05660.
- 2-Acyl-sn-glycero-3-phosphoethanolamine (n-C16:0) + H2O → sn-Glycero-3-phosphoethanolamine + H+ + Hexadecanoate (n-C16:0) in the cytosol. Lysophospholipase L2 (2-acylglycerophosphoethanolamine, n-C16:0) (EC 3.1.1.5), encoded by ROTMU0001_RS05660.
- 2-Acyl-sn-glycero-3-phosphoethanolamine (n-C16:1) + H2O → sn-Glycero-3-phosphoethanolamine + H+ + Hexadecenoate (n-C16:1) in the cytosol. Lysophospholipase L2 (2-acylglycerophosphoethanolamine, n-C16:1) (EC 3.1.1.5), encoded by ROTMU0001_RS05660.
- 2-Acyl-sn-glycero-3-phosphoethanolamine (n-C18:0) + H2O → sn-Glycero-3-phosphoethanolamine + H+ + octadecanoate (n-C18:0) in the cytosol. Lysophospholipase L2 (2-acylglycerophosphoethanolamine, n-C18:0) (EC 3.1.1.5), encoded by ROTMU0001_RS05660.
- 2-Acyl-sn-glycero-3-phosphoethanolamine (n-C18:1) + H2O → sn-Glycero-3-phosphoethanolamine + H+ + octadecenoate (n-C18:1) in the cytosol. Lysophospholipase L2 (2-acylglycerophosphoethanolamine, n-C18:1) (EC 3.1.1.5), encoded by ROTMU0001_RS05660.
- 2-Acyl-sn-glycero-3-phosphoglycerol (n-C12:0) + H2O → laurate + Glycerophosphoglycerol + H+ in the cytosol. Lysophospholipase L2 (2-acylglycerophosphoglycerol, n-C12:0) (EC 3.1.1.5), encoded by ROTMU0001_RS05660.
- 2-Acyl-sn-glycero-3-phosphoglycerol (n-C14:0) + H2O → Glycerophosphoglycerol + H+ + tetradecanoate (n-C14:0) in the cytosol. Lysophospholipase L2 (2-acylglycerophosphoglycerol, n-C14:0) (EC 3.1.1.5), encoded by ROTMU0001_RS05660.
- 2-Acyl-sn-glycero-3-phosphoglycerol (n-C14:1) + H2O → Glycerophosphoglycerol + H+ + tetradecenoate (n-C14:1) in the cytosol. Lysophospholipase L2 (2-acylglycerophosphoglycerol, n-C14:1) (EC 3.1.1.5), encoded by ROTMU0001_RS05660.
- 2-Acyl-sn-glycero-3-phosphoglycerol (n-C16:0) + H2O → Glycerophosphoglycerol + H+ + Hexadecanoate (n-C16:0) in the cytosol. Lysophospholipase L2 (2-acylglycerophosphoglycerol, n-C16:0) (EC 3.1.1.5), encoded by ROTMU0001_RS05660.
- 2-Acyl-sn-glycero-3-phosphoglycerol (n-C16:1) + H2O → Glycerophosphoglycerol + H+ + Hexadecenoate (n-C16:1) in the cytosol. Lysophospholipase L2 (2-acylglycerophosphoglycerol, n-C16:1) (EC 3.1.1.5), encoded by ROTMU0001_RS05660.
- 2-Acyl-sn-glycero-3-phosphoglycerol (n-C18:0) + H2O → Glycerophosphoglycerol + H+ + octadecanoate (n-C18:0) in the cytosol. Lysophospholipase L2 (2-acylglycerophosphoglycerol, n-C18:0) (EC 3.1.1.5), encoded by ROTMU0001_RS05660.
- 2-Acyl-sn-glycero-3-phosphoglycerol (n-C18:1) + H2O → Glycerophosphoglycerol + H+ + octadecenoate (n-C18:1) in the cytosol. Lysophospholipase L2 (2-acylglycerophosphoglycerol, n-C18:1) (EC 3.1.1.5), encoded by ROTMU0001_RS05660.
- CTP + O-phosphonatoethanaminium(1-) + H+ → CDP-ethanolamine(1-) + Diphosphate in the cytosol. Phosphoethanolamine Cytidyltransferase (EC 2.7.7.14), encoded by nadD.
- 1-alkyl 2-acylglycerol + CDP-ethanolamine(1-) + H+ → 1-alkyl 2-acylglycerol 3-phosphoethanolamine + CMP + H2O in the cytosol. Alkyl Acylglycerol Phosphoethanolamine Transferase, encoded by mraY or mraY.
- S-Adenosyl-L-methionine + O-phosphonatoethanaminium(1-) ⇌ N-methylethanolaminium phosphate(1-) + S-Adenosyl-L-homocysteine + H+ in the cytosol. S-Adenosyl-L-Methionine:Ethanolamine-Phosphate N-Methyltransferase (EC 2.1.1.103), encoded by cobA.
- N-methylethanolaminium phosphate(1-) + CTP + H+ ⇌ CDP-N-methylethanolamine + Diphosphate in the cytosol. CTP:N-methylethanolamine-phosphate cytidylyltransferase, encoded by ispD or ispD.

Genes: ROTMU0001_RS00345, ROTMU0001_RS01425, ROTMU0001_RS00250, ROTMU0001_RS08105, mraY, dapE, ROTMU0001_RS00830, adhP, ROTMU0001_RS01645, ROTMU0001_RS07050, ROTMU0001_RS03010, cls, ROTMU0001_RS01155, ROTMU0001_RS06530, nadD, ROTMU0001_RS06855, ROTMU0001_RS00255, ROTMU0001_RS01355, glpK, ROTMU0001_RS02375, glmM, ROTMU0001_RS05660, ispD, pgsA, cobA